2702.503 (emmamglass/bacterialvaginosis_interactions): Riboflavin metabolism
Organism: Gardnerella vaginalis
4 reactions and 3 genes.
The model file names no subsystems; reactions are grouped by the subsystem or pathway that their identifiers have in BiGG, VMH, KEGG or MetaCyc, so a group may be only a fragment of its pathway.
Identifiers like gva:HMPREF0424_0288 are KEGG genes, often of other species, which seem to stand in for this genome's matching genes.

reaction | equation | compartment | EC | gene rule | PMID
rxn33436_c: Fad Pyrophosphatase | H2O + FAD -> AMP + FMN + 2 H+ | cytosol | 3.6.1.18, 3.6.1.9 | - | -
rxn32424_c: ATP:riboflavin 5'-phosphotransferase | Riboflavin + ATP <-> FMN + ADP | cytosol | 2.7.1.26 | gva:HMPREF0424_0288 or pra:PALO_10240 or sbr:SY1_23010 | -
rxn33129_c: ATP:FMN adenylyltransferase | ATP + FMN -> FAD + PPi | cytosol | 2.7.7.2 | gva:HMPREF0424_0288 or sbr:SY1_23010 | -
rxn38689_c: Fmn Hydrolase | H2O + FMN -> Phosphate + H+ + Riboflavin | cytosol | 3.1.3.-, 3.1.3.102, 3.1.3.2 | pra:PALO_10240 | -